# Ubiquinone and other terpenoid-quinone biosynthesis - Azoarcus olearius DQS-4
KEGG pathway aoa00130
Organism: Azoarcus olearius DQS-4 (Prokaryotes > Bacteria > Betaproteobacteria > Azoarcus)
Projected from a reference pathway through KEGG orthologs, so not all of it need apply to this organism.
Class: Metabolism > Metabolism of cofactors and vitamins

Ubiquinone (UQ), also called coenzyme Q, and plastoquinone (PQ) are electron carriers in oxidative phosphorylation and photosynthesis, respectively. The quinoid nucleus of ubiquinone is derived from the shikimate pathway; 4-hydroxybenzoate is directly formed from chorismate in bacteria, while it can be formed from either chorismate or tyrosine in yeast. The following biosynthesis of terpenoid moiety involves reactions of prenylation, decarboxylation, and three hydroxylations alternating with three methylations. The order of these reactions are somewhat different between bacteria and yeast. Phylloquinone (vitamin K1), menaquinone (vitamin K2), and tocopherol (vitamin E) are fat-soluble vitamins. Phylloquinone is a compound present in all photosynthetic plants serving as a cofactor for photosystem I-mediated electron transport. Menaquinone is an obligatory component of the electron-transfer pathway in bacteria.

Ubiquinone biosynthesis, prokaryotes, chorismate (+ polyprenyl-PP) => ubiquinol (module M00117, complete in this genome):
1) Chorismate <=> 4-Hydroxybenzoate. 4-Hydroxybenzoate + Pyruvate <=> Chorismate (R01302, EC 4.1.3.40). Catalysed by chorismate lyase: dqs_0489; chorismate lyase / 3-hydroxybenzoate synthase: dqs_4064.
2) 4-Hydroxybenzoate + all-trans-Polyprenyl diphosphate => 4-Hydroxy-3-polyprenylbenzoate. all-trans-Polyprenyl diphosphate + 4-Hydroxybenzoate <=> 4-Hydroxy-3-polyprenylbenzoate + Diphosphate (R05000, EC 2.5.1.39). Catalysed by 4-hydroxybenzoate polyprenyltransferase: dqs_0490.
3) 4-Hydroxy-3-polyprenylbenzoate => 2-Polyprenylphenol. 2-Polyprenylphenol + CO2 <=> 4-Hydroxy-3-polyprenylbenzoate (R04985, EC 4.1.1.98). Catalysed by 4-hydroxy-3-polyprenylbenzoate decarboxylase: dqs_3803; flavin prenyltransferase: dqs_3966.
4) 2-Polyprenylphenol => 2-Polyprenyl-6-hydroxyphenol. 2-Polyprenylphenol + NADPH + H+ + Oxygen <=> 2-Polyprenyl-6-hydroxyphenol + NADP+ + H2O (R08768, EC 1.14.13.240). Catalysed by 2-polyprenylphenol 6-hydroxylase: dqs_0797.
5) 2-Polyprenyl-6-hydroxyphenol => 2-Polyprenyl-6-methoxyphenol. 2-Polyprenyl-6-hydroxyphenol + S-Adenosyl-L-methionine <=> 2-Polyprenyl-6-methoxyphenol + S-Adenosyl-L-homocysteine (R08769, EC 2.1.1.222). Catalysed by 2-polyprenyl-6-hydroxyphenyl methylase / 3-demethylubiquinone-9 3-methyltransferase: dqs_2749.
6) 2-Polyprenyl-6-methoxyphenol => 2-Methoxy-6-all-trans-polyprenyl-1,4-benzoquinol. 2-Polyprenyl-6-methoxyphenol + Oxygen <=> 2-Methoxy-6-all-trans-polyprenyl-1,4-benzoquinol + H2O (R12658, EC 1.14.13.-). Catalysed by 2-octaprenyl-6-methoxyphenol hydroxylase: dqs_3031.
7) 2-Methoxy-6-all-trans-polyprenyl-1,4-benzoquinol => 5-Methoxy-2-methyl-3-(all-trans-polyprenyl)benzene-1,4-diol. S-Adenosyl-L-methionine + 2-Methoxy-6-all-trans-polyprenyl-1,4-benzoquinol <=> S-Adenosyl-L-homocysteine + 5-Methoxy-2-methyl-3-(all-trans-polyprenyl)benzene-1,4-diol (R09737, EC 2.1.1.201). Catalysed by demethylmenaquinone methyltransferase / 2-methoxy-6-polyprenyl-1,4-benzoquinol methylase: dqs_4092, dqs_0171.
8) 5-Methoxy-2-methyl-3-(all-trans-polyprenyl)benzene-1,4-diol => 3-Demethylubiquinol. 5-Methoxy-2-methyl-3-(all-trans-polyprenyl)benzene-1,4-diol + Reduced acceptor + Oxygen <=> 3-Demethylubiquinol + Acceptor + H2O (R12067, EC 1.14.99.60). Catalysed by 3-demethoxyubiquinol 3-hydroxylase: dqs_2897.
9) 3-Demethylubiquinol => Ubiquinol. S-Adenosyl-L-methionine + 3-Demethylubiquinol <=> S-Adenosyl-L-homocysteine + Ubiquinol (R12657, EC 2.1.1.64). Catalysed by 2-polyprenyl-6-hydroxyphenyl methylase / 3-demethylubiquinone-9 3-methyltransferase: dqs_2749.

Further reactions:
* 1,4-Dihydroxy-2-naphthoate + all-trans-Polyprenyl diphosphate => Demethylmenaquinol. all-trans-Polyprenyl diphosphate + 1,4-Dihydroxy-2-naphthoate <=> Demethylmenaquinol + Diphosphate + CO2 (R10757, EC 2.5.1.74). Catalysed by 1,4-dihydroxy-2-naphthoate polyprenyltransferase: dqs_3756.
* Demethylmenaquinol => Menaquinol. Demethylmenaquinol + S-Adenosyl-L-methionine <=> Menaquinol + S-Adenosyl-L-homocysteine (R09736, EC 2.1.1.163). Catalysed by demethylmenaquinone methyltransferase / 2-methoxy-6-polyprenyl-1,4-benzoquinol methylase: dqs_4092, dqs_0171.
* Phylloquinone => Phylloquinol. Phylloquinone + NADH + H+ <=> Phylloquinol + NAD+ (R03816, EC 1.6.5.2). Catalysed by NAD(P)H dehydrogenase (quinone): dqs_1706, dqs_1600; NAD(P)H dehydrogenase (quinone): dqs_3296, dqs_3103, dqs_3659.
* Links 2-Polyprenyl-3-methyl-6-methoxy-1,4-benzoquinone and 2-Polyprenyl-3-methyl-5-hydroxy-6-methoxy-1,4-benzoquinone. 2-Polyprenyl-3-methyl-6-methoxy-1,4-benzoquinone + Reduced acceptor + Oxygen <=> 2-Polyprenyl-3-methyl-5-hydroxy-6-methoxy-1,4-benzoquinone + Acceptor + H2O (R08775, EC 1.14.13.-). Catalysed by 3-demethoxyubiquinol 3-hydroxylase: dqs_2897.
* Menaquinone => Menaquinol. Menaquinone + H+ + NADH <=> Menaquinol + NAD+ (R02964, EC 1.6.5.2). Catalysed by NAD(P)H dehydrogenase (quinone): dqs_1706, dqs_1600; NAD(P)H dehydrogenase (quinone): dqs_3296, dqs_3103, dqs_3659.
* 3-(4-Hydroxyphenyl)pyruvate => Homogentisate. 3-(4-Hydroxyphenyl)pyruvate + Oxygen <=> Homogentisate + CO2 (R02521, EC 1.13.11.27). Catalysed by 4-hydroxyphenylpyruvate dioxygenase: dqs_1308.
* 4-Hydroxybenzoyl-CoA => 4-Hydroxybenzoate. 4-Hydroxybenzoyl-CoA + H2O <=> 4-Hydroxybenzoate + CoA (R01301, EC 3.1.2.23). Catalysed by 4-hydroxybenzoyl-CoA thioesterase: dqs_3178, dqs_2648, dqs_2084.
* 2-Polyprenyl-6-methoxyphenol + Oxygen <=> 2-Polyprenyl-6-methoxy-1,4-benzoquinone + H2O (R08773, EC 1.14.13.-). Catalysed by 2-octaprenyl-6-methoxyphenol hydroxylase: dqs_3031.
* 2-Polyprenyl-6-methoxy-1,4-benzoquinone + S-Adenosyl-L-methionine <=> 2-Polyprenyl-3-methyl-6-methoxy-1,4-benzoquinone + S-Adenosyl-L-homocysteine (R08774). Catalysed by demethylmenaquinone methyltransferase / 2-methoxy-6-polyprenyl-1,4-benzoquinol methylase: dqs_4092, dqs_0171.

Modules complete in this genome:
* Ubiquinone biosynthesis, prokaryotes, chorismate (+ polyprenyl-PP) => ubiquinol (M00117)
* Ubiquinone biosynthesis, O2-independent, prokaryotes, chorismate (+ polyprenyl-PP) => ubiquinol (M00989)
